EMBL GEMs Peptoniphilus lacrimalis DSM 7455: Glycerophospholipid metabolism
Organism: Peptoniphilus lacrimalis DSM 7455
76 reactions and 8 genes.
The model file names no subsystems; reactions are grouped by the subsystem or pathway that their identifiers have in BiGG, VMH, KEGG or MetaCyc, so a group may be only a fragment of its pathway.

1. 2-acyl-glycerophospho-ethanolamine acyltransferase (n-C12:0) (2AGPEAT120)
   2-Acyl-sn-glycero-3-phosphoethanolamine (n-C12:0) + ATP + Dodecanoate (n-C12:0) -> AMP + Phosphatidylethanolamine (didodecanoyl, n-C12:0) + Diphosphate  (cytosol)

2. 2-acyl-glycerophospho-ethanolamine acyltransferase (n-C14:1) (2AGPEAT141)
   2-Acyl-sn-glycero-3-phosphoethanolamine (n-C14:1) + ATP + Tetradecenoate (n-C14:1) -> AMP + Phosphatidylethanolamine (ditetradec-7-enoyl, n-C14:1) + Diphosphate  (cytosol)

3. 2-acyl-glycerophospho-ethanolamine acyltransferase (n-C16:0) (2AGPEAT160), EC 2.3.1.40
   2-Acyl-sn-glycero-3-phosphoethanolamine (n-C16:0) + ATP + Hexadecanoate (n-C16:0) -> AMP + Phosphatidylethanolamine (dihexadecanoyl, n-C16:0) + Diphosphate  (cytosol)

4. 2-acyl-glycerophospho-glycerol acyltransferase (n-C12:0) (2AGPGAT120)
   2-Acyl-sn-glycero-3-phosphoglycerol (n-C12:0) + ATP + Dodecanoate (n-C12:0) -> AMP + Phosphatidylglycerol (didodecanoyl, n-C12:0) + Diphosphate  (cytosol)

5. Diacylglycerol kinase (n-C14:0) (DAGK140)
   1,2-Diacyl-sn-glycerol (ditetradecanoyl, n-C14:0) + ATP -> ADP + H+ + 1,2-ditetradecanoyl-sn-glycerol 3-phosphate  (cytosol)
   Genes: WP_019034401.1 or WP_019035234.1

6. CDP-diacylglycerol synthetase (n-C14:0) (DASYN140), EC 2.7.7.41
   CTP + H+ + 1,2-ditetradecanoyl-sn-glycerol 3-phosphate -> CDP-1,2-ditetradecanoylglycerol + Diphosphate  (cytosol)
   Genes: WP_019034559.1 or WP_019034565.1

7. Phosphatidylglycerol synthase (n-C14:0) (PGSA140)
   CDP-1,2-ditetradecanoylglycerol + Glycerol 3-phosphate -> CMP + H+ + Phosphatidylglycerophosphate (ditetradecanoyl, n-C14:0)  (cytosol)
   Genes: WP_019034572.1

8. Phosphatidylglycerol phosphate phosphatase (n-C14:0) (PGPP140)
   H2O + Phosphatidylglycerophosphate (ditetradecanoyl, n-C14:0) -> Phosphatidylglycerol (ditetradecanoyl, n-C14:0) + Phosphate  (cytosol)

9. Diacylglycerol kinase (n-C16:0) (DAGK160), EC 2.7.1.107
   1,2-Diacyl-sn-glycerol (dihexadecanoyl, n-C16:0) + ATP -> ADP + H+ + 1,2-dihexadecanoyl-sn-glycerol 3-phosphate  (cytosol)
   Genes: WP_019034401.1 or WP_019035234.1

10. CDP-diacylglycerol synthetase (n-C16:0) (DASYN160), EC 2.7.7.41
   CTP + H+ + 1,2-dihexadecanoyl-sn-glycerol 3-phosphate -> CDP-1,2-dihexadecanoylglycerol + Diphosphate  (cytosol)
   Genes: WP_019034559.1 or WP_019034565.1

11. CDPPT160
   CDP-1,2-dihexadecanoylglycerol + Myo-Inositol -> CMP + H+ + Phosphatidyl 1D myo inositol  (cytosol)

12. Phosphatidylglycerol synthase (n-C16:0) (PGSA160), EC 2.7.8.5
   CDP-1,2-dihexadecanoylglycerol + Glycerol 3-phosphate -> CMP + H+ + Phosphatidylglycerophosphate (dihexadecanoyl, n-C16:0)  (cytosol)
   Genes: WP_019034572.1

13. Phosphatidylglycerol phosphate phosphatase (n-C16:0) (PGPP160), EC 3.1.3.27
   H2O + Phosphatidylglycerophosphate (dihexadecanoyl, n-C16:0) -> Phosphatidylglycerol (dihexadecanoyl, n-C16:0) + Phosphate  (cytosol)

14. Diacylglycerol kinase (n-C16:1) (DAGK161)
   1,2-Diacyl-sn-glycerol (dihexadec-9-enoyl, n-C16:1) + ATP -> ADP + H+ + 1,2-dihexadec-9-enoyl-sn-glycerol 3-phosphate  (cytosol)
   Genes: WP_019034401.1 or WP_019035234.1

15. CDP-diacylglycerol synthetase (n-C16:1) (DASYN161), EC 2.7.7.41
   CTP + H+ + 1,2-dihexadec-9-enoyl-sn-glycerol 3-phosphate -> CDP-1,2-dihexadec-9-enoylglycerol + Diphosphate  (cytosol)
   Genes: WP_019034559.1 or WP_019034565.1

16. Phosphatidylglycerol synthase (n-C16:1) (PGSA161), EC 2.7.8.5
   CDP-1,2-dihexadec-9-enoylglycerol + Glycerol 3-phosphate -> CMP + H+ + Phosphatidylglycerophosphate (dihexadec-9-enoyl, n-C16:1)  (cytosol)
   Genes: WP_019034572.1

17. Phosphatidylglycerol phosphate phosphatase (n-C16:1) (PGPP161), EC 3.1.3.27
   H2O + Phosphatidylglycerophosphate (dihexadec-9-enoyl, n-C16:1) -> Phosphatidylglycerol (dihexadec-9-enoyl, n-C16:1) + Phosphate  (cytosol)

18. Diacylglycerol kinase (n-C18:0) (DAGK180)
   1,2-Diacyl-sn-glycerol (dioctadecanoyl, n-C18:0) + ATP -> ADP + H+ + 1,2-dioctadecanoyl-sn-glycerol 3-phosphate  (cytosol)
   Genes: WP_019034401.1 or WP_019035234.1

19. CDP-diacylglycerol synthetase (n-C18:0) (DASYN180), EC 2.7.7.41
   CTP + H+ + 1,2-dioctadecanoyl-sn-glycerol 3-phosphate -> CDP-1,2-dioctadecanoylglycerol + Diphosphate  (cytosol)
   Genes: WP_019034559.1 or WP_019034565.1

20. Phosphatidylserine syntase (n-C18:0) (PSSA180), EC 2.7.8.8
   CDP-1,2-dioctadecanoylglycerol + L-Serine -> CMP + H+ + Phosphatidylserine (dioctadecanoyl, n-C18:0)  (cytosol)

21. Phosphatidylserine decarboxylase (n-C18:0) (PSD180), EC 4.1.1.65
   H+ + Phosphatidylserine (dioctadecanoyl, n-C18:0) -> CO2 + Phosphatidylethanolamine (dioctadecanoyl, n-C18:0)  (cytosol)

22. Diacylglycerol kinase (n-C18:1) (DAGK181)
   1,2-Diacyl-sn-glycerol (dioctadec-11-enoyl, n-C18:1) + ATP -> ADP + H+ + 1,2-dioctadec-11-enoyl-sn-glycerol 3-phosphate  (cytosol)
   Genes: WP_019034401.1 or WP_019035234.1

23. CDP-diacylglycerol synthetase (n-C18:1) (DASYN181), EC 2.7.7.41
   CTP + H+ + 1,2-dioctadec-11-enoyl-sn-glycerol 3-phosphate -> CDP-1,2-dioctadec-11-enoylglycerol + Diphosphate  (cytosol)
   Genes: WP_019034559.1 or WP_019034565.1

24. Phosphatidylglycerol synthase (n-C18:1) (PGSA181), EC 2.7.8.5
   CDP-1,2-dioctadec-11-enoylglycerol + Glycerol 3-phosphate -> CMP + H+ + Phosphatidylglycerophosphate (dioctadec-11-enoyl, n-C18:1)  (cytosol)
   Genes: WP_019034572.1

25. Lysophospholipase L2 (2-acylglycerophosphotidate, n-C16:1) (LPLIPAL2A161)
   2-hexadec-9-enoyl-sn-glycerol 3-phosphate + H2O -> Glycerol 3-phosphate + 2 H+ + Hexadecenoate (n-C16:1)  (cytosol)

26. Glycerol-3-phosphate acyltransferase (C12:0) (G3PAT120), EC 2.3.1.15
   Dodecanoyl-ACP (n-C12:0ACP) + Glycerol 3-phosphate -> 1-dodecanoyl-sn-glycerol 3-phosphate + Acyl carrier protein  (cytosol)
   Genes: WP_019034898.1

27. 1-tetradecanoyl-sn-glycerol 3-phosphate O-acyltransferase (n-C12:0) (AGPAT120), EC 2.3.1.51
   1-dodecanoyl-sn-glycerol 3-phosphate + Dodecanoyl-ACP (n-C12:0ACP) -> Acyl carrier protein + 1,2-didodecanoyl-sn-glycerol 3-phosphate  (cytosol)

28. CDP-diacylglycerol synthetase (n-C12:0) (DASYN120), EC 2.7.7.41
   CTP + H+ + 1,2-didodecanoyl-sn-glycerol 3-phosphate -> CDP-1,2-didodecanoylglycerol + Diphosphate  (cytosol)
   Genes: WP_019034559.1 or WP_019034565.1

29. Phosphatidylglycerol synthase (n-C12:0) (PGSA120), EC 2.7.8.5
   CDP-1,2-didodecanoylglycerol + Glycerol 3-phosphate -> CMP + H+ + Phosphatidylglycerophosphate (didodecanoyl, n-C12:0)  (cytosol)
   Genes: WP_019034572.1

30. Glycerol-3-phosphate acyltransferase (C14:0) (G3PAT140), EC 2.3.1.15
   Glycerol 3-phosphate + Myristoyl-ACP (n-C14:0ACP) -> 1-tetradecanoyl-sn-glycerol 3-phosphate + Acyl carrier protein  (cytosol)
   Genes: WP_019034898.1

31. 1-tetradecanoyl-sn-glycerol 3-phosphate O-acyltransferase (n-C14:0) (AGPAT140), EC 2.3.1.51
   1-tetradecanoyl-sn-glycerol 3-phosphate + Myristoyl-ACP (n-C14:0ACP) -> Acyl carrier protein + 1,2-ditetradecanoyl-sn-glycerol 3-phosphate  (cytosol)

32. Glycerol-3-phosphate acyltransferase (C16:0) (G3PAT160), EC 2.3.1.15
   Glycerol 3-phosphate + Palmitoyl-ACP (n-C16:0ACP) -> 1-hexadecanoyl-sn-glycerol 3-phosphate + Acyl carrier protein  (cytosol)
   Genes: WP_004823946.1 or WP_019034898.1

33. 1-hexadecanoyl-sn-glycerol 3-phosphate O-acyltransferase (n-C16:0) (AGPAT160), EC 2.3.1.51
   1-hexadecanoyl-sn-glycerol 3-phosphate + Palmitoyl-ACP (n-C16:0ACP) -> Acyl carrier protein + 1,2-dihexadecanoyl-sn-glycerol 3-phosphate  (cytosol)

34. Glycerol-3-phosphate acyltransferase (C16:1) (G3PAT161), EC 2.3.1.15
   Glycerol 3-phosphate + Cis-hexadec-9-enoyl-[acyl-carrier protein] (n-C16:1) -> 1-hexadec-9-enoyl-sn-glycerol 3-phosphate + Acyl carrier protein  (cytosol)
   Genes: WP_004823946.1 or WP_019034898.1

35. 1-hexadec-7-enoyl-sn-glycerol 3-phosphate O-acyltransferase (n-C16:1) (AGPAT161), EC 2.3.1.51
   1-hexadec-9-enoyl-sn-glycerol 3-phosphate + Cis-hexadec-9-enoyl-[acyl-carrier protein] (n-C16:1) -> Acyl carrier protein + 1,2-dihexadec-9-enoyl-sn-glycerol 3-phosphate  (cytosol)

36. Glycerol-3-phosphate acyltransferase (C18:0) (G3PAT180), EC 2.3.1.15
   Glycerol 3-phosphate + Octadecanoyl-ACP (n-C18:0ACP) -> 1-octadecanoyl-sn-glycerol 3-phosphate + Acyl carrier protein  (cytosol)
   Genes: WP_004823946.1 or WP_019034898.1

37. 1-octadecanoyl-sn-glycerol 3-phosphate O-acyltransferase (n-C18:0) (AGPAT180), EC 2.3.1.51
   1-octadecanoyl-sn-glycerol 3-phosphate + Octadecanoyl-ACP (n-C18:0ACP) -> Acyl carrier protein + 1,2-dioctadecanoyl-sn-glycerol 3-phosphate  (cytosol)

38. Glycerol-3-phosphate acyltransferase (C18:1) (G3PAT181), EC 2.3.1.15
   Glycerol 3-phosphate + Cis-octadec-11-enoyl-[acyl-carrier protein] (n-C18:1) -> 1-octadec-11-enoyl-sn-glycerol 3-phosphate + Acyl carrier protein  (cytosol)
   Genes: WP_004823946.1 or WP_019034898.1

39. 1-octadec-7-enoyl-sn-glycerol 3-phosphate O-acyltransferase (n-C18:1) (AGPAT181), EC 2.3.1.51
   1-octadec-11-enoyl-sn-glycerol 3-phosphate + Cis-octadec-11-enoyl-[acyl-carrier protein] (n-C18:1) -> Acyl carrier protein + 1,2-dioctadec-11-enoyl-sn-glycerol 3-phosphate  (cytosol)

40. Glycerol-3-phosphate dehydrogenase (NAD) (G3PD1), EC 1.1.1.94
   Glycerol 3-phosphate + NAD+ <-> Dihydroxyacetone phosphate + H+ + NADH  (cytosol)
   Genes: WP_019034595.1

41. Lysophospholipase L2 (2-acylglycerophosphotidate, n-C18:1) (LPLIPAL2A181)
   2-octadec-11-enoyl-sn-glycerol 3-phosphate + H2O -> Glycerol 3-phosphate + 2 H+ + Octadecenoate (n-C18:1)  (cytosol)

42. 2-acyl-glycerophospho-ethanolamine acyltransferase (n-C18:1) (2AGPEAT181)
   2-Acyl-sn-glycero-3-phosphoethanolamine (n-C18:1) + ATP + Octadecenoate (n-C18:1) -> AMP + Phosphatidylethanolamine (dioctadec-11-enoyl, n-C18:1) + Diphosphate  (cytosol)

43. 2-acyl-glycerophospho-glycerol acyltransferase (n-C18:1) (2AGPGAT181)
   2-Acyl-sn-glycero-3-phosphoglycerol (n-C18:1) + ATP + Octadecenoate (n-C18:1) -> AMP + Phosphatidylglycerol (dioctadec-11-enoyl, n-C18:1) + Diphosphate  (cytosol)

44. Lysophospholipase L2 (2-acylglycerophosphoglycerol, n-C14:0) (LPLIPAL2G140)
   2-Acyl-sn-glycero-3-phosphoglycerol (n-C14:0) + H2O -> Glycerophosphoglycerol + H+ + Tetradecanoate (n-C14:0)  (cytosol)

45. Glycerophosphodiester phosphodiesterase (Glycerophosphoglycerol) (GPDDA4), EC 3.1.4.46
   Glycerophosphoglycerol + H2O -> Glycerol + Glycerol 3-phosphate + H+  (cytosol)

46. 2-acyl-glycerophospho-ethanolamine acyltransferase (n-C14:0) (2AGPEAT140)
   2-Acyl-sn-glycero-3-phosphoethanolamine (n-C14:0) + ATP + Tetradecanoate (n-C14:0) -> AMP + Phosphatidylethanolamine (ditetradecanoyl, n-C14:0) + Diphosphate  (cytosol)

47. Phosphatidate phosphatase (periplasmic, n-C14:0) (PAPA140pp)
   H2O + 1,2-ditetradecanoyl-sn-glycerol 3-phosphate -> 1,2-Diacyl-sn-glycerol (ditetradecanoyl, n-C14:0) + Phosphate  (periplasm)

48. Phosphatidate phosphatase (periplasmic, n-C16:0) (PAPA160pp), EC 3.1.3.4
   H2O + 1,2-dihexadecanoyl-sn-glycerol 3-phosphate -> 1,2-Diacyl-sn-glycerol (dihexadecanoyl, n-C16:0) + Phosphate  (periplasm)

49. Phosphatidate phosphatase (periplasmic, n-C18:0) (PAPA180pp)
   H2O + 1,2-dioctadecanoyl-sn-glycerol 3-phosphate -> 1,2-Diacyl-sn-glycerol (dioctadecanoyl, n-C18:0) + Phosphate  (periplasm)

50. Phosphatidylglycerol phosphate phosphatase (periplasm, n-C14:0) (PGPP120pp), EC 3.1.3.27
   H2O + Phosphatidylglycerophosphate (didodecanoyl, n-C12:0) -> Phosphatidylglycerol (didodecanoyl, n-C12:0) + Phosphate  (periplasm)

51. Phospholipase A1 (phosphatidylglycerol, n-C12:0) (periplasm) (PLIPA1G120pp)
   H2O + Phosphatidylglycerol (didodecanoyl, n-C12:0) -> 2-Acyl-sn-glycero-3-phosphoglycerol (n-C12:0) + Dodecanoate (n-C12:0) + H+  (periplasm)

52. Phospholipase A2 (phosphatidylglycerol, n-C12:0) (periplasm) (PLIPA2G120pp)
   H2O + Phosphatidylglycerol (didodecanoyl, n-C12:0) -> 1-Acyl-sn-glycero-3-phosphoglycerol (n-C12:0) + Dodecanoate (n-C12:0) + H+  (periplasm)

53. Lysophospholipase L1 (2-acylglycerophosphoglycerol, n-C12:0) (periplasm) (LPLIPAL1G120pp)
   1-Acyl-sn-glycero-3-phosphoglycerol (n-C12:0) + H2O -> Dodecanoate (n-C12:0) + Glycerophosphoglycerol + H+  (periplasm)

54. Phosphatidylglycerol phosphate phosphatase (periplasm, n-C16:1) (PGPP161pp), EC 3.1.3.27
   H2O + Phosphatidylglycerophosphate (dihexadec-9-enoyl, n-C16:1) -> Phosphatidylglycerol (dihexadec-9-enoyl, n-C16:1) + Phosphate  (periplasm)

55. Cardiolipin synthase (periplasmic, n-C16:1) (CLPNS161pp)
   2 Phosphatidylglycerol (dihexadec-9-enoyl, n-C16:1) <-> Cardiolipin (tetrahexadec-9-enoyl, n-C16:1) + Glycerol  (periplasm)

56. Cardiolipin hydrolase (periplasm, n-C16:1) (CLPNH161pp)
   Cardiolipin (tetrahexadec-9-enoyl, n-C16:1) + H2O -> H+ + 1,2-dihexadec-9-enoyl-sn-glycerol 3-phosphate + Phosphatidylglycerol (dihexadec-9-enoyl, n-C16:1)  (periplasm)

57. Phosphatidate phosphatase (periplasmic, n-C16:1) (PAPA161pp)
   H2O + 1,2-dihexadec-9-enoyl-sn-glycerol 3-phosphate -> 1,2-Diacyl-sn-glycerol (dihexadec-9-enoyl, n-C16:1) + Phosphate  (periplasm)

58. Phospholipase A1 (phosphatidate, n-C16:1) (periplasm) (PLIPA1A161pp)
   H2O + 1,2-dihexadec-9-enoyl-sn-glycerol 3-phosphate -> 2-hexadec-9-enoyl-sn-glycerol 3-phosphate + Hexadecenoate (n-C16:1)  (periplasm)

59. Cardiolipin synthase (periplasmic, n-C18:1) (CLPNS181pp)
   2 Phosphatidylglycerol (dioctadec-11-enoyl, n-C18:1) <-> Cardiolipin (tetraoctadec-11-enoyl, n-C18:1) + Glycerol  (periplasm)

60. Cardiolipin hydrolase (periplasm, n-C18:1) (CLPNH181pp)
   Cardiolipin (tetraoctadec-11-enoyl, n-C18:1) + H2O -> H+ + 1,2-dioctadec-11-enoyl-sn-glycerol 3-phosphate + Phosphatidylglycerol (dioctadec-11-enoyl, n-C18:1)  (periplasm)

61. Phosphatidate phosphatase (periplasmic, n-C18:1) (PAPA181pp)
   H2O + 1,2-dioctadec-11-enoyl-sn-glycerol 3-phosphate -> 1,2-Diacyl-sn-glycerol (dioctadec-11-enoyl, n-C18:1) + Phosphate  (periplasm)

62. Phospholipase A1 (phosphatidate, n-C18:1) (periplasm) (PLIPA1A181pp)
   H2O + 1,2-dioctadec-11-enoyl-sn-glycerol 3-phosphate -> 2-octadec-11-enoyl-sn-glycerol 3-phosphate + Octadecenoate (n-C18:1)  (periplasm)

63. Phospholipase A1 (phosphatidylglycerol, n-C18:1) (periplasm) (PLIPA1G181pp)
   H2O + Phosphatidylglycerol (dioctadec-11-enoyl, n-C18:1) -> 2-Acyl-sn-glycero-3-phosphoglycerol (n-C18:1) + H+ + Octadecenoate (n-C18:1)  (periplasm)

64. Phosphatidylglycerol phosphate phosphatase (periplasm, n-C18:1) (PGPP181pp), EC 3.1.3.27
   H2O + Phosphatidylglycerophosphate (dioctadec-11-enoyl, n-C18:1) -> Phosphatidylglycerol (dioctadec-11-enoyl, n-C18:1) + Phosphate  (periplasm)

65. Phospholipase A1 (phosphatidylethanolamine, n-C12:0) (periplasm) (PLIPA1E120pp)
   H2O + Phosphatidylethanolamine (didodecanoyl, n-C12:0) -> 2-Acyl-sn-glycero-3-phosphoethanolamine (n-C12:0) + Dodecanoate (n-C12:0) + H+  (periplasm)

66. Phospholipase A1 (phosphatidylethanolamine, n-C14:0) (periplasm) (PLIPA1E140pp)
   H2O + Phosphatidylethanolamine (ditetradecanoyl, n-C14:0) -> 2-Acyl-sn-glycero-3-phosphoethanolamine (n-C14:0) + H+ + Tetradecanoate (n-C14:0)  (periplasm)

67. Phospholipase A1 (phosphatidylethanolamine, n-C14:1) (periplasm) (PLIPA1E141pp)
   H2O + Phosphatidylethanolamine (ditetradec-7-enoyl, n-C14:1) -> 2-Acyl-sn-glycero-3-phosphoethanolamine (n-C14:1) + H+ + Tetradecenoate (n-C14:1)  (periplasm)

68. Phospholipase A1 (phosphatidylethanolamine, n-C16:0) (periplasm) (PLIPA1E160pp), EC 3.1.1.32
   H2O + Phosphatidylethanolamine (dihexadecanoyl, n-C16:0) -> 2-Acyl-sn-glycero-3-phosphoethanolamine (n-C16:0) + H+ + Hexadecanoate (n-C16:0)  (periplasm)

69. Phospholipase A1 (phosphatidylethanolamine, n-C18:1) (periplasm) (PLIPA1E181pp)
   H2O + Phosphatidylethanolamine (dioctadec-11-enoyl, n-C18:1) -> 2-Acyl-sn-glycero-3-phosphoethanolamine (n-C18:1) + H+ + Octadecenoate (n-C18:1)  (periplasm)

70. Phospholipase A1 (phosphatidylglycerol, n-C14:0) (periplasm) (PLIPA1G140pp)
   H2O + Phosphatidylglycerol (ditetradecanoyl, n-C14:0) -> 2-Acyl-sn-glycero-3-phosphoglycerol (n-C14:0) + H+ + Tetradecanoate (n-C14:0)  (periplasm)

71. Phospholipase A2 (phosphatidylethanolamine, n-C18:0) (periplasm) (PLIPA2E180pp)
   H2O + Phosphatidylethanolamine (dioctadecanoyl, n-C18:0) -> 1-Acyl-sn-glycero-3-phosphoethanolamine (n-C18:0) + H+ + Octadecanoate (n-C18:0)  (periplasm)

72. Lysophospholipase L1 (2-acylglycerophosphoethanolamine, n-C18:0) (periplasm) (LPLIPAL1E180pp)
   1-Acyl-sn-glycero-3-phosphoethanolamine (n-C18:0) + H2O -> Sn-Glycero-3-phosphoethanolamine + H+ + Octadecanoate (n-C18:0)  (periplasm)

73. Phospholipase A2 (phosphatidylglycerol, n-C16:0) (periplasm) (PLIPA2G160pp)
   H2O + Phosphatidylglycerol (dihexadecanoyl, n-C16:0) -> 1-Acyl-sn-glycero-3-phosphoglycerol (n-C16:0) + H+ + Hexadecanoate (n-C16:0)  (periplasm)

74. Lysophospholipase L1 (2-acylglycerophosphoglycerol, n-C16:0) (periplasm) (LPLIPAL1G160pp)
   1-Acyl-sn-glycero-3-phosphoglycerol (n-C16:0) + H2O -> Glycerophosphoglycerol + H+ + Hexadecanoate (n-C16:0)  (periplasm)

75. Diacylglycerol kinase (n-C14:1) (DAGK141)
   1,2-Diacyl-sn-glycerol (ditetradec-7-enoyl, n-C14:1) + ATP -> ADP + H+ + 1,2-ditetradec-7-enoyl-sn-glycerol 3-phosphate  (cytosol)
   Genes: WP_019035234.1

76. Phosphatidate phosphatase (n-C14:1) (PAPA141)
   H2O + 1,2-ditetradec-7-enoyl-sn-glycerol 3-phosphate -> 1,2-Diacyl-sn-glycerol (ditetradec-7-enoyl, n-C14:1) + Phosphate  (cytosol)